Biosynthesis of cofactors - Epilithonimonas zeae
KEGG pathway eze01240
Organism: Epilithonimonas zeae (Prokaryotes > Bacteria > Bacteroidota > Epilithonimonas)
Derived from the reference map by orthology, which does not show that the pathway is active here.
Class: Pathway map

Heme biosynthesis, plants and bacteria, glutamate => heme (module M00121, complete in this genome)
Step 1: L-Glutamate => L-Glutamyl-tRNA(Glu). tRNA(Glu) + L-Glutamate + ATP <=> L-Glutamyl-tRNA(Glu) + Diphosphate + AMP (R05578, EC 6.1.1.17). Catalysed by glutamyl-tRNA synthetase: KI430_15115.
Step 2: L-Glutamyl-tRNA(Glu) => (S)-4-Amino-5-oxopentanoate. L-Glutamyl-tRNA(Glu) + NADPH + H+ <=> (S)-4-Amino-5-oxopentanoate + tRNA(Glu) + NADP+ (R04109, EC 1.2.1.70). Catalysed by glutamyl-tRNA reductase: hemA (KI430_14330).
Step 3: (S)-4-Amino-5-oxopentanoate => 5-Aminolevulinate. 5-Aminolevulinate <=> (S)-4-Amino-5-oxopentanoate (R02272, EC 5.4.3.8). Catalysed by glutamate-1-semialdehyde 2,1-aminomutase: hemL (KI430_08990).
Step 4: 5-Aminolevulinate => Porphobilinogen. 2 5-Aminolevulinate <=> Porphobilinogen + 2 H2O (R00036, EC 4.2.1.24). Catalysed by porphobilinogen synthase: hemB (KI430_16785).
Step 5: Porphobilinogen => Hydroxymethylbilane. 4 Porphobilinogen + H2O <=> Hydroxymethylbilane + 4 Ammonia (R00084, EC 2.5.1.61). Catalysed by hydroxymethylbilane synthase: hemC (KI430_14325).
Step 6: Hydroxymethylbilane => Uroporphyrinogen III. Hydroxymethylbilane <=> Uroporphyrinogen III + H2O (R03165, EC 4.2.1.75). Catalysed by uroporphyrinogen-III synthase: KI430_12510, KI430_14320.
Step 7: Uroporphyrinogen III => Coproporphyrinogen III. Uroporphyrinogen III <=> Coproporphyrinogen III + 4 CO2 (R03197, EC 4.1.1.37). Catalysed by uroporphyrinogen decarboxylase: hemE (KI430_14315).
Step 8: Coproporphyrinogen III => Protoporphyrinogen IX. Coproporphyrinogen III + 2 S-Adenosyl-L-methionine <=> Protoporphyrinogen IX + 2 CO2 + 2 L-Methionine + 2 5'-Deoxyadenosine (R06895, EC 1.3.98.3). Catalysed by oxygen-independent coproporphyrinogen III oxidase: hemN (KI430_17555).
Step 9: Protoporphyrinogen IX => Protoporphyrin. Protoporphyrinogen IX + 3 Acceptor <=> Protoporphyrin + 3 Reduced acceptor (R12605, EC 1.3.99.-). Catalysed by protoporphyrinogen IX oxidase: KI430_09050.
Step 10: Protoporphyrin => Heme. Protoporphyrin + Fe2+ <=> Heme + 2 H+ (R00310, EC 4.98.1.1). Catalysed by protoporphyrin/coproporphyrin ferrochelatase: hemH (KI430_14555).

Pyrimidine ribonucleotide biosynthesis, UMP => UDP/UTP,CDP/CTP (module M00052, complete in this genome)
Step 1: UMP <=> UDP. ATP + UMP <=> ADP + UDP (R00158, EC 2.7.4.22). Catalysed by uridylate kinase: pyrH (KI430_01540).
Step 2: UDP <=> UTP. ATP + UDP <=> ADP + UTP (R00156, EC 2.7.4.6). Catalysed by nucleoside-diphosphate kinase: KI430_06610.
Step 3: UTP => CTP. ATP + UTP + Ammonia <=> ADP + Orthophosphate + CTP (R00571, EC 6.3.4.2). Catalysed by CTP synthase: KI430_08920. Alternatively: ATP + UTP + L-Glutamine + H2O <=> ADP + Orthophosphate + CTP + L-Glutamate (R00573, EC 6.3.4.2). Catalysed by CTP synthase: KI430_08920.
Step 4: CTP <=> CDP. ATP + CDP <=> ADP + CTP (R00570, EC 2.7.4.6). Catalysed by nucleoside-diphosphate kinase: KI430_06610.

NAD biosynthesis, aspartate => quinolinate => NAD (module M00115, complete in this genome)
Step 1: L-Aspartate => Iminoaspartate. L-Aspartate + Oxygen <=> Iminoaspartate + Hydrogen peroxide (R00481, EC 1.4.3.16). Catalysed by L-aspartate oxidase: nadB (KI430_13675).
Step 2: Iminoaspartate => Quinolinate. Quinolinate + 2 H2O + Orthophosphate <=> Iminoaspartate + Glycerone phosphate (R04292, EC 2.5.1.72). Catalysed by quinolinate synthase: nadA (KI430_10100).
Step 3: Quinolinate => Nicotinate D-ribonucleotide. Nicotinate D-ribonucleotide + Diphosphate + CO2 <=> Quinolinate + 5-Phospho-alpha-D-ribose 1-diphosphate (R03348, EC 2.4.2.19). Catalysed by nicotinate-nucleotide pyrophosphorylase (carboxylating): nadC (KI430_13665).
Step 4: Nicotinate D-ribonucleotide => Deamino-NAD+. ATP + Nicotinate D-ribonucleotide <=> Diphosphate + Deamino-NAD+ (R03005, EC 2.7.7.18). Catalysed by nicotinate-nucleotide adenylyltransferase: KI430_11580.
Step 5: Deamino-NAD+ => NAD+. ATP + Deamino-NAD+ + Ammonia <=> AMP + Diphosphate + NAD+ (R00189, EC 6.3.1.5). Catalysed by NAD+ synthase: nadE (KI430_06920).

Pantothenate biosynthesis, valine/L-aspartate => pantothenate (module M00119, complete in this genome)
Step 1: L-Valine <=> 3-Methyl-2-oxobutanoic acid. L-Valine + 2-Oxoglutarate <=> 3-Methyl-2-oxobutanoic acid + L-Glutamate (R01214, EC 2.6.1.42). Catalysed by branched-chain amino acid aminotransferase: KI430_03785, ilvE (KI430_07520).
Step 2: 3-Methyl-2-oxobutanoic acid => 2-Dehydropantoate. 5,10-Methylenetetrahydrofolate + 3-Methyl-2-oxobutanoic acid + H2O <=> Tetrahydrofolate + 2-Dehydropantoate (R01226, EC 2.1.2.11). Catalysed by 3-methyl-2-oxobutanoate hydroxymethyltransferase: panB (KI430_10910).
Step 3: 2-Dehydropantoate => (R)-Pantoate. (R)-Pantoate + NADP+ <=> 2-Dehydropantoate + NADPH + H+ (R02472, EC 1.1.1.169). Catalysed by 2-dehydropantoate 2-reductase: KI430_05570.
Step 4: New starting compound: L-Aspartate => beta-Alanine. L-Aspartate <=> beta-Alanine + CO2 (R00489, EC 4.1.1.11). Catalysed by aspartate 1-decarboxylase: KI430_15765.
Step 5: (R)-Pantoate + beta-Alanine => Pantothenate. ATP + (R)-Pantoate + beta-Alanine <=> AMP + Diphosphate + Pantothenate (R02473, EC 6.3.2.1). Catalysed by pantoate--beta-alanine ligase: panC (KI430_16500).

Coenzyme A biosynthesis, pantothenate => CoA (module M00120, complete in this genome)
Step 1: Pantothenate => D-4'-Phosphopantothenate. ATP + Pantothenate <=> ADP + D-4'-Phosphopantothenate (R03018, EC 2.7.1.33). Catalysed by type III pantothenate kinase: KI430_13975.
Step 2: D-4'-Phosphopantothenate => (R)-4'-Phosphopantothenoyl-L-cysteine. CTP + D-4'-Phosphopantothenate + L-Cysteine <=> CMP + Diphosphate + (R)-4'-Phosphopantothenoyl-L-cysteine (R04231, EC 6.3.2.5). Catalysed by phosphopantothenoylcysteine decarboxylase / phosphopantothenate---cysteine ligase: coaBC (KI430_13895).
Step 3: (R)-4'-Phosphopantothenoyl-L-cysteine => Pantetheine 4'-phosphate. (R)-4'-Phosphopantothenoyl-L-cysteine <=> Pantetheine 4'-phosphate + CO2 (R03269, EC 4.1.1.36). Catalysed by phosphopantothenoylcysteine decarboxylase / phosphopantothenate---cysteine ligase: coaBC.
Step 4: Pantetheine 4'-phosphate => Dephospho-CoA. ATP + Pantetheine 4'-phosphate <=> Diphosphate + Dephospho-CoA (R03035, EC 2.7.7.3). Catalysed by pantetheine-phosphate adenylyltransferase: coaD (KI430_17525).
Step 5: Dephospho-CoA => CoA. ATP + Dephospho-CoA <=> ADP + CoA (R00130, EC 2.7.1.24). Catalysed by dephospho-CoA kinase: coaE (KI430_09685).

Adenine ribonucleotide biosynthesis, IMP => ADP,ATP (module M00049, complete in this genome)
Step 1: IMP => N6-(1,2-Dicarboxyethyl)-AMP. GTP + IMP + L-Aspartate <=> GDP + Orthophosphate + N6-(1,2-Dicarboxyethyl)-AMP (R01135, EC 6.3.4.4). Catalysed by adenylosuccinate synthase: KI430_09720.
Step 2: N6-(1,2-Dicarboxyethyl)-AMP => AMP. N6-(1,2-Dicarboxyethyl)-AMP <=> Fumarate + AMP (R01083, EC 4.3.2.2). Catalysed by adenylosuccinate lyase: KI430_03360.
Step 3: AMP => ADP. ATP + AMP <=> 2 ADP (R00127, EC 2.7.4.3). Catalysed by adenylate kinase: KI430_08400.
Step 4: ADP => ATP. ATP + NDP <=> ADP + Nucleoside triphosphate (R00331, EC 2.7.4.6). Catalysed by nucleoside-diphosphate kinase: KI430_06610.

Lipoic acid biosynthesis, plants and bacteria, octanoyl-ACP => dihydrolipoyl-E2/H (module M00881, complete in this genome)
Step 1: Octanoyl-[acp] => [Lipoyl-carrier protein E2]-N6-octanoyl-L-lysine. Octanoyl-[acp] + Lipoyl-carrier protein E2 <=> [Lipoyl-carrier protein E2]-N6-octanoyl-L-lysine + Acyl-carrier protein (R12427, EC 2.3.1.181). Catalysed by lipoyl(octanoyl) transferase: lipB (KI430_04215).
Step 2: [Lipoyl-carrier protein E2]-N6-octanoyl-L-lysine => Enzyme N6-(dihydrolipoyl)lysine. [Lipoyl-carrier protein E2]-N6-octanoyl-L-lysine + [Fe-S] cluster scaffold protein carrying a [4Fe-4S]2+ cluster + 2 S-Adenosyl-L-methionine + 2 Reduced [2Fe-2S] ferredoxin + 8 H+ <=> Enzyme N6-(dihydrolipoyl)lysine + [Fe-S] cluster scaffold protein + 2 Hydrogen sulfide + 4 Fe2+ + 2 L-Methionine + 2 5'-Deoxyadenosine + 2 Oxidized [2Fe-2S] ferredoxin (R12423, EC 2.8.1.8). Catalysed by lipoyl synthase: lipA (KI430_16295).
Step 3: From the substrate of step 1: Octanoyl-[acp] => [Glycine cleavage system H]-N6-octanoyl-L-lysine. Octanoyl-[acp] + Glycine cleavage system H <=> [Glycine cleavage system H]-N6-octanoyl-L-lysine + Acyl-carrier protein (R12428, EC 2.3.1.181). Catalysed by lipoyl(octanoyl) transferase: lipB.
Step 4: [Glycine cleavage system H]-N6-octanoyl-L-lysine => Dihydrolipoylprotein. [Glycine cleavage system H]-N6-octanoyl-L-lysine + [Fe-S] cluster scaffold protein carrying a [4Fe-4S]2+ cluster + 2 S-Adenosyl-L-methionine + 2 Reduced [2Fe-2S] ferredoxin + 8 H+ <=> Dihydrolipoylprotein + [Fe-S] cluster scaffold protein + 2 Hydrogen sulfide + 4 Fe2+ + 2 L-Methionine + 2 5'-Deoxyadenosine + 2 Oxidized [2Fe-2S] ferredoxin (R12424, EC 2.8.1.8). Catalysed by lipoyl synthase: lipA.

Riboflavin biosynthesis, plants and bacteria, GTP => riboflavin/FMN/FAD (module M00125, partly present)
Step 1: GTP => 2,5-Diamino-6-(5-phospho-D-ribosylamino)pyrimidin-4(3H)-one. GTP + 4 H2O <=> Formate + 2,5-Diamino-6-(5-phospho-D-ribosylamino)pyrimidin-4(3H)-one + 2 Orthophosphate (R00425, EC 3.5.4.25). Catalysed by GTP cyclohydrolase II: ribA (KI430_15775); 3,4-dihydroxy 2-butanone 4-phosphate synthase / GTP cyclohydrolase II: ribB (KI430_15865).
Step 2: 2,5-Diamino-6-(5-phospho-D-ribosylamino)pyrimidin-4(3H)-one => 5-Amino-6-(5'-phosphoribosylamino)uracil. 2,5-Diamino-6-(5-phospho-D-ribosylamino)pyrimidin-4(3H)-one + H2O <=> 5-Amino-6-(5'-phosphoribosylamino)uracil + Ammonia (R03459, EC 3.5.4.26). Catalysed by diaminohydroxyphosphoribosylaminopyrimidine deaminase / 5-amino-6-(5-phosphoribosylamino)uracil reductase: ribD (KI430_06935).
Step 3: 5-Amino-6-(5'-phosphoribosylamino)uracil => 5-Amino-6-(5'-phospho-D-ribitylamino)uracil. 5-Amino-6-(5'-phospho-D-ribitylamino)uracil + NADP+ <=> 5-Amino-6-(5'-phosphoribosylamino)uracil + NADPH + H+ (R03458, EC 1.1.1.193). Catalysed by diaminohydroxyphosphoribosylaminopyrimidine deaminase / 5-amino-6-(5-phosphoribosylamino)uracil reductase: ribD.
Step 4: 5-Amino-6-(5'-phospho-D-ribitylamino)uracil => 5-Amino-6-(1-D-ribitylamino)uracil. Reaction R07280. No gene is listed for this step.
Step 5: New starting compound: D-Ribulose 5-phosphate => L-3,4-Dihydroxybutan-2-one 4-phosphate. D-Ribulose 5-phosphate <=> L-3,4-Dihydroxybutan-2-one 4-phosphate + Formate (R07281, EC 4.1.99.12). Catalysed by 3,4-dihydroxy 2-butanone 4-phosphate synthase / GTP cyclohydrolase II: ribB.
Step 6: 5-Amino-6-(1-D-ribitylamino)uracil + L-3,4-Dihydroxybutan-2-one 4-phosphate => 6,7-Dimethyl-8-(D-ribityl)lumazine. 5-Amino-6-(1-D-ribitylamino)uracil + L-3,4-Dihydroxybutan-2-one 4-phosphate <=> 6,7-Dimethyl-8-(D-ribityl)lumazine + 2 H2O + Orthophosphate (R04457, EC 2.5.1.78). Catalysed by 6,7-dimethyl-8-ribityllumazine synthase: KI430_11000.
Step 7: 6,7-Dimethyl-8-(D-ribityl)lumazine => Riboflavin. 2 6,7-Dimethyl-8-(D-ribityl)lumazine <=> Riboflavin + 5-Amino-6-(1-D-ribitylamino)uracil (R00066, EC 2.5.1.9). Catalysed by riboflavin synthase: KI430_15180.
Step 8: Riboflavin => FMN. ATP + Riboflavin <=> ADP + FMN (R00549, EC 2.7.1.26). Catalysed by riboflavin kinase / FMN adenylyltransferase: KI430_04720.
Step 9: FMN => FAD. ATP + FMN <=> Diphosphate + FAD (R00161, EC 2.7.7.2). Catalysed by riboflavin kinase / FMN adenylyltransferase: KI430_04720.

Pimeloyl-ACP biosynthesis, BioC-BioH pathway, malonyl-ACP => pimeloyl-ACP (module M00572, partly present)
Step 1: Malonyl-[acyl-carrier protein] => Malonyl-[acp] methyl ester. Reaction R09543. No gene is listed for this step.
Step 2: Malonyl-[acp] methyl ester => 3-Ketoglutaryl-[acp] methyl ester. Malonyl-[acp] methyl ester + Malonyl-[acyl-carrier protein] <=> 3-Ketoglutaryl-[acp] methyl ester + CO2 + Acyl-carrier protein (R10115, EC 2.3.1.179, 2.3.1.41). Catalysed by 3-oxoacyl-[acyl-carrier-protein] synthase I: KI430_11440; 3-oxoacyl-[acyl-carrier-protein] synthase II: fabF (KI430_08790), fabF (KI430_09350), KI430_11380.
Step 3: 3-Ketoglutaryl-[acp] methyl ester => 3-Hydroxyglutaryl-[acp] methyl ester. 3-Ketoglutaryl-[acp] methyl ester + NADPH + H+ <=> 3-Hydroxyglutaryl-[acp] methyl ester + NADP+ (R10116, EC 1.1.1.100). Catalysed by 3-oxoacyl-[acyl-carrier protein] reductase: KI430_10850, fabG (KI430_11445), fabG (KI430_12875).
Step 4: 3-Hydroxyglutaryl-[acp] methyl ester => Enoylglutaryl-[acp] methyl ester. 3-Hydroxyglutaryl-[acp] methyl ester <=> Enoylglutaryl-[acp] methyl ester + H2O (R10117, EC 4.2.1.59). Catalysed by 3-hydroxyacyl-[acyl-carrier-protein] dehydratase: KI430_11405.
Step 5: Enoylglutaryl-[acp] methyl ester => Glutaryl-[acp] methyl ester. Enoylglutaryl-[acp] methyl ester + NADPH + H+ <=> Glutaryl-[acp] methyl ester + NADP+ (R10118, EC 1.3.1.10). Catalysed by enoyl-[acyl-carrier protein] reductase I: KI430_16990.
Step 6: Glutaryl-[acp] methyl ester => 3-Ketopimeloyl-[acp] methyl ester. Glutaryl-[acp] methyl ester + Malonyl-[acyl-carrier protein] <=> 3-Ketopimeloyl-[acp] methyl ester + CO2 + Acyl-carrier protein (R10119, EC 2.3.1.179, 2.3.1.41). Catalysed by 3-oxoacyl-[acyl-carrier-protein] synthase I: KI430_11440; 3-oxoacyl-[acyl-carrier-protein] synthase II: fabF, KI430_11380.
Step 7: 3-Ketopimeloyl-[acp] methyl ester => 3-Hydroxypimeloyl-[acp] methyl ester. 3-Ketopimeloyl-[acp] methyl ester + NADPH + H+ <=> 3-Hydroxypimeloyl-[acp] methyl ester + NADP+ (R10120, EC 1.1.1.100). Catalysed by 3-oxoacyl-[acyl-carrier protein] reductase: KI430_10850, fabG.
Step 8: 3-Hydroxypimeloyl-[acp] methyl ester => Enoylpimeloyl-[acp] methyl ester. 3-Hydroxypimeloyl-[acp] methyl ester <=> Enoylpimeloyl-[acp] methyl ester + H2O (R10121, EC 4.2.1.59). Catalysed by 3-hydroxyacyl-[acyl-carrier-protein] dehydratase: KI430_11405.
Step 9: Enoylpimeloyl-[acp] methyl ester => Pimeloyl-[acyl-carrier protein] methyl ester. Enoylpimeloyl-[acp] methyl ester + NADPH + H+ <=> Pimeloyl-[acyl-carrier protein] methyl ester + NADP+ (R10122, EC 1.3.1.10). Catalysed by enoyl-[acyl-carrier protein] reductase I: KI430_16990.
Step 10: Pimeloyl-[acyl-carrier protein] methyl ester => Pimeloyl-[acyl-carrier protein]. Reaction R09725. No gene is listed for this step.

Menaquinone biosynthesis, chorismate (+ polyprenyl-PP) => menaquinol (module M00116, partly present)
Step 1: Chorismate <=> Isochorismate. Reaction R01717. No gene is listed for this step.
Step 2: Isochorismate => 2-Succinyl-5-enolpyruvyl-6-hydroxy-3-cyclohexene-1-carboxylate. Isochorismate + 2-Oxoglutarate <=> 2-Succinyl-5-enolpyruvyl-6-hydroxy-3-cyclohexene-1-carboxylate + CO2 (R08165, EC 2.2.1.9). Catalysed by 2-succinyl-5-enolpyruvyl-6-hydroxy-3-cyclohexene-1-carboxylate synthase: menD (KI430_13205).
Step 3: 2-Succinyl-5-enolpyruvyl-6-hydroxy-3-cyclohexene-1-carboxylate => (1R,6R)-6-Hydroxy-2-succinylcyclohexa-2,4-diene-1-carboxylate. Reaction R08166. No gene is listed for this step.
Step 4: (1R,6R)-6-Hydroxy-2-succinylcyclohexa-2,4-diene-1-carboxylate => 2-Succinylbenzoate. 2-Succinylbenzoate + H2O <=> (1R,6R)-6-Hydroxy-2-succinylcyclohexa-2,4-diene-1-carboxylate (R04031, EC 4.2.1.113). Catalysed by o-succinylbenzoate synthase: KI430_17480.
Step 5: 2-Succinylbenzoate => 2-Succinylbenzoyl-CoA. ATP + 2-Succinylbenzoate + CoA <=> AMP + Diphosphate + 2-Succinylbenzoyl-CoA (R04030, EC 6.2.1.26). Catalysed by o-succinylbenzoate---CoA ligase: KI430_07800.
Step 6: 2-Succinylbenzoyl-CoA => 1,4-Dihydroxy-2-naphthoyl-CoA. 2-Succinylbenzoyl-CoA <=> 1,4-Dihydroxy-2-naphthoyl-CoA + H2O (R07263, EC 4.1.3.36). Catalysed by naphthoate synthase: KI430_04810.
Step 7: 1,4-Dihydroxy-2-naphthoyl-CoA => 1,4-Dihydroxy-2-naphthoate. 1,4-Dihydroxy-2-naphthoyl-CoA + H2O <=> 1,4-Dihydroxy-2-naphthoate + CoA (R07262, EC 3.1.2.28). Catalysed by 1,4-dihydroxy-2-naphthoyl-CoA hydrolase: KI430_00795.
Step 8: 1,4-Dihydroxy-2-naphthoate + all-trans-Polyprenyl diphosphate => Demethylmenaquinol. all-trans-Polyprenyl diphosphate + 1,4-Dihydroxy-2-naphthoate <=> Demethylmenaquinol + Diphosphate + CO2 (R10757, EC 2.5.1.74). Catalysed by 1,4-dihydroxy-2-naphthoate polyprenyltransferase: menA (KI430_04800).
Step 9: Demethylmenaquinol => Menaquinol. Demethylmenaquinol + S-Adenosyl-L-methionine <=> Menaquinol + S-Adenosyl-L-homocysteine (R09736, EC 2.1.1.163). Catalysed by demethylmenaquinone methyltransferase / 2-methoxy-6-polyprenyl-1,4-benzoquinol methylase: ubiE (KI430_06945).

Tetrahydrofolate biosynthesis, mediated by ribA and trpF, GTP => THF (module M00840, partly present)
Step 1: GTP => 2,5-Diamino-6-(5-phospho-D-ribosylamino)pyrimidin-4(3H)-one. Reaction R00425 (ribA, ribB), as in step 1 of module M00125.
Step 2: 2,5-Diamino-6-(5-phospho-D-ribosylamino)pyrimidin-4(3H)-one => Dihydroneopterin phosphate. Reaction R11072. No gene is listed for this step.
Step 3: Dihydroneopterin phosphate => 7,8-Dihydroneopterin. Reaction R04621. No gene is listed for this step.
Step 4: 7,8-Dihydroneopterin => 6-(Hydroxymethyl)-7,8-dihydropterin. 7,8-Dihydroneopterin <=> Glycolaldehyde + 6-(Hydroxymethyl)-7,8-dihydropterin (R03504, EC 4.1.2.25). Catalysed by 7,8-dihydroneopterin aldolase/epimerase/oxygenase: folB (KI430_10090).
Step 5: 6-(Hydroxymethyl)-7,8-dihydropterin => 6-Hydroxymethyl-7,8-dihydropterin diphosphate. ATP + 6-(Hydroxymethyl)-7,8-dihydropterin <=> AMP + 6-Hydroxymethyl-7,8-dihydropterin diphosphate (R03503, EC 2.7.6.3). Catalysed by 2-amino-4-hydroxy-6-hydroxymethyldihydropteridine diphosphokinase: folK (KI430_09925).
Step 6: From the product of step 4: 6-(Hydroxymethyl)-7,8-dihydropterin => Dihydropteroate. 6-(Hydroxymethyl)-7,8-dihydropterin + 4-Aminobenzoate <=> Dihydropteroate + H2O (R03066, EC 2.5.1.15). Catalysed by dihydropteroate synthase: folP (KI430_03305).
Step 7: From the product of step 5: 6-Hydroxymethyl-7,8-dihydropterin diphosphate => Dihydropteroate. 6-Hydroxymethyl-7,8-dihydropterin diphosphate + 4-Aminobenzoate <=> Diphosphate + Dihydropteroate (R03067, EC 2.5.1.15). Catalysed by dihydropteroate synthase: folP.
Step 8: Dihydropteroate => Dihydrofolate. ATP + Dihydropteroate + L-Glutamate <=> ADP + Orthophosphate + Dihydrofolate (R02237, EC 6.3.2.12, 6.3.2.17). Catalysed by dihydrofolate synthase / folylpolyglutamate synthase: KI430_14140.
Step 9: Dihydrofolate <=> Tetrahydrofolate. Tetrahydrofolate + NAD+ <=> Dihydrofolate + NADH + H+ (R00936, EC 1.5.1.3). Catalysed by dihydrofolate reductase: KI430_09600. Alternatively: Tetrahydrofolate + NADP+ <=> Dihydrofolate + NADPH + H+ (R00939, EC 1.5.1.3). Catalysed by dihydrofolate reductase: KI430_09600.

C1-unit interconversion, prokaryotes (module M00140, partly present)
Step 1: Tetrahydrofolate => 5,10-Methylenetetrahydrofolate. 5,10-Methylenetetrahydrofolate + Glycine + H2O <=> Tetrahydrofolate + L-Serine (R00945, EC 2.1.2.1). Catalysed by glycine hydroxymethyltransferase: KI430_10440.
Step 2: 5,10-Methylenetetrahydrofolate <=> 5,10-Methenyltetrahydrofolate. 5,10-Methylenetetrahydrofolate + NADP+ <=> 5,10-Methenyltetrahydrofolate + NADPH (R01220, EC 1.5.1.5). Catalysed by methylenetetrahydrofolate dehydrogenase (NADP+) / methenyltetrahydrofolate cyclohydrolase: KI430_12700.
Step 3: 5,10-Methenyltetrahydrofolate <=> 10-Formyltetrahydrofolate. 5,10-Methenyltetrahydrofolate + H2O <=> 10-Formyltetrahydrofolate + H+ (R01655, EC 3.5.4.9). Catalysed by methylenetetrahydrofolate dehydrogenase (NADP+) / methenyltetrahydrofolate cyclohydrolase: KI430_12700.
Step 4: 10-Formyltetrahydrofolate => Tetrahydrofolate. Reaction R00943. No gene is listed for this step.

Thiamine biosynthesis, archaea, AIR (+ NAD+) => TMP/TPP (module M00896, partly present)
Step 1: Glycine + NAD+ => ADP-5-ethyl-4-methylthiazole-2-carboxylate. Reaction R12026. No gene is listed for this step.
Step 2: ADP-5-ethyl-4-methylthiazole-2-carboxylate => 2-(2-Carboxy-4-methylthiazol-5-yl)ethyl phosphate. Reaction R10711. No gene is listed for this step.
Step 3: New starting compound: Aminoimidazole ribotide => 4-Amino-2-methyl-5-(phosphooxymethyl)pyrimidine. Reaction R03472. No gene is listed for this step.
Step 4: 4-Amino-2-methyl-5-(phosphooxymethyl)pyrimidine => 4-Amino-5-hydroxymethyl-2-methylpyrimidine diphosphate. ATP + 4-Amino-2-methyl-5-(phosphooxymethyl)pyrimidine <=> ADP + 4-Amino-5-hydroxymethyl-2-methylpyrimidine diphosphate (R04509, EC 2.7.4.7). Catalysed by hydroxymethylpyrimidine/phosphomethylpyrimidine kinase: thiD (KI430_05105).
Step 5: 4-Amino-5-hydroxymethyl-2-methylpyrimidine diphosphate + 2-(2-Carboxy-4-methylthiazol-5-yl)ethyl phosphate => Thiamin monophosphate. 4-Amino-5-hydroxymethyl-2-methylpyrimidine diphosphate + 2-(2-Carboxy-4-methylthiazol-5-yl)ethyl phosphate <=> Thiamin monophosphate + Diphosphate + CO2 (R10712, EC 2.5.1.3). Catalysed by thiamine-phosphate pyrophosphorylase: thiE (KI430_05100).
Step 6: Thiamin monophosphate => Thiamin diphosphate. ATP + Thiamin monophosphate <=> ADP + Thiamin diphosphate (R00617, EC 2.7.4.16). Catalysed by thiamine-monophosphate kinase: thiL (KI430_12655).

Further reactions
* 2-Methoxy-6-all-trans-polyprenyl-1,4-benzoquinol => 5-Methoxy-2-methyl-3-(all-trans-polyprenyl)benzene-1,4-diol. S-Adenosyl-L-methionine + 2-Methoxy-6-all-trans-polyprenyl-1,4-benzoquinol <=> S-Adenosyl-L-homocysteine + 5-Methoxy-2-methyl-3-(all-trans-polyprenyl)benzene-1,4-diol (R09737, EC 2.1.1.201). Catalysed by demethylmenaquinone methyltransferase / 2-methoxy-6-polyprenyl-1,4-benzoquinol methylase: ubiE.
* Cob(II)yrinate a,c diamide => Adenosyl cobyrinate a,c diamide. 2 ATP + 2 Cob(II)yrinate a,c diamide + [Reduced NADPH---hemoprotein reductase] <=> 2 Triphosphate + 2 Adenosyl cobyrinate a,c diamide + [Oxidized NADPH---hemoprotein reductase] (R12184, EC 2.5.1.17). Catalysed by cob(I)alamin adenosyltransferase: KI430_15450.
* Coproporphyrin III => Fe-coproporphyrin III. Fe-coproporphyrin III + 2 H+ <=> Coproporphyrin III + Fe2+ (R11329, EC 4.99.1.9). Catalysed by protoporphyrin/coproporphyrin ferrochelatase: hemH.
* D-Fructose 6-phosphate => D-Mannose 6-phosphate. D-Mannose 6-phosphate <=> D-Fructose 6-phosphate (R00772, EC 5.3.1.8). Catalysed by mannose-6-phosphate isomerase: KI430_15120.
* UDP-glucose => UDP-glucuronate. UDP-glucose + H2O + 2 NAD+ <=> UDP-glucuronate + 2 NADH + 2 H+ (R00286, EC 1.1.1.22). Catalysed by UDPglucose 6-dehydrogenase: KI430_11945.
* beta-D-Glucuronoside => D-Glucuronate. H2O + beta-D-Glucuronoside <=> D-Glucuronate + Alcohol (R01478, EC 3.2.1.31). Catalysed by beta-glucuronidase: KI430_01075.
* L-Gulonate => L-Gulono-1,4-lactone. L-Gulono-1,4-lactone + H2O <=> L-Gulonate (R02933, EC 3.1.1.17). Catalysed by gluconolactonase: KI430_07055.
* 2-Oxo-3-hydroxy-4-phosphobutanoate <=> O-Phospho-4-hydroxy-L-threonine. O-Phospho-4-hydroxy-L-threonine + 2-Oxoglutarate <=> 2-Oxo-3-hydroxy-4-phosphobutanoate + L-Glutamate (R05085, EC 2.6.1.52). Catalysed by phosphoserine aminotransferase: serC (KI430_03750).
* 3-Amino-2-oxopropyl phosphate => Pyridoxine phosphate. 3-Amino-2-oxopropyl phosphate + 1-Deoxy-D-xylulose 5-phosphate <=> Pyridoxine phosphate + Orthophosphate + 2 H2O (R05838, EC 2.6.99.2). Catalysed by pyridoxine 5-phosphate synthase: KI430_05450.
* Pyridoxine phosphate => Pyridoxal phosphate. Pyridoxine phosphate + Oxygen <=> Hydrogen peroxide + Pyridoxal phosphate (R00278, EC 1.4.3.5). Catalysed by pyridoxamine 5'-phosphate oxidase: pdxH (KI430_16060).
* Thiamine => Thiamin diphosphate. ATP + Thiamine <=> AMP + Thiamin diphosphate (R00619, EC 2.7.6.2). Catalysed by thiamine pyrophosphokinase: KI430_15455.
* L-Glutamine => Carbamoyl phosphate. 2 ATP + L-Glutamine + HCO3- + H2O <=> 2 ADP + Orthophosphate + L-Glutamate + Carbamoyl phosphate (R00575, EC 6.3.5.5). Catalysed by carbamoyl-phosphate synthase large subunit: carB (KI430_17785); carbamoyl-phosphate synthase small subunit: KI430_17775.
* Carbamoyl phosphate => N-Carbamoyl-L-aspartate. Carbamoyl phosphate + L-Aspartate <=> Orthophosphate + N-Carbamoyl-L-aspartate (R01397, EC 2.1.3.2). Catalysed by aspartate carbamoyltransferase catalytic subunit: KI430_17770.
* N-Carbamoyl-L-aspartate => (S)-Dihydroorotate. (S)-Dihydroorotate + H2O <=> N-Carbamoyl-L-aspartate (R01993, EC 3.5.2.3). Catalysed by dihydroorotase: KI430_15820.
* (S)-Dihydroorotate => Orotate. (S)-Dihydroorotate + Quinone <=> Orotate + Hydroquinone (R01868, EC 1.3.5.2). Catalysed by dihydroorotate dehydrogenase: KI430_13070.
* Orotate + 5-Phospho-alpha-D-ribose 1-diphosphate => Orotidine 5'-phosphate. Orotidine 5'-phosphate + Diphosphate <=> Orotate + 5-Phospho-alpha-D-ribose 1-diphosphate (R01870, EC 2.4.2.10). Catalysed by uridine monophosphate synthetase: KI430_08090.
* Orotidine 5'-phosphate => UMP. Orotidine 5'-phosphate <=> UMP + CO2 (R00965, EC 4.1.1.23). Catalysed by uridine monophosphate synthetase: KI430_08090.
* 3-Aminopropanal => beta-Alanine. 3-Aminopropanal + NAD+ + H2O <=> beta-Alanine + NADH + H+ (R00904, EC 1.2.1.3). Catalysed by aldehyde dehydrogenase (NAD+): KI430_02355.
* Chorismate => 4-Amino-4-deoxychorismate. Chorismate + L-Glutamine <=> 4-Amino-4-deoxychorismate + L-Glutamate (R01716, EC 2.6.1.85). Catalysed by para-aminobenzoate synthetase component I: KI430_13185.
* 4-Amino-4-deoxychorismate => 4-Aminobenzoate. 4-Amino-4-deoxychorismate <=> 4-Aminobenzoate + Pyruvate (R05553, EC 4.1.3.38). Catalysed by 4-amino-4-deoxychorismate lyase: KI430_13190.
* Phylloquinone => Phylloquinol. Phylloquinone + NADH + H+ <=> Phylloquinol + NAD+ (R03816, EC 1.6.5.2). Catalysed by NAD(P)H dehydrogenase (quinone): KI430_02400, KI430_06320.
* GTP => 7,8-Dihydroneopterin 3'-triphosphate. GTP + H2O <=> 7,8-Dihydroneopterin 3'-triphosphate + Formate (R00424, EC 3.5.4.16). Catalysed by GTP cyclohydrolase IA: folE (KI430_09340).
* 7,8-Dihydroneopterin 3'-triphosphate => 6-Pyruvoyltetrahydropterin. 7,8-Dihydroneopterin 3'-triphosphate <=> 6-Pyruvoyltetrahydropterin + Triphosphate (R04286, EC 4.2.3.12). Catalysed by 6-pyruvoyltetrahydropterin/6-carboxytetrahydropterin synthase: KI430_17570.
* 4-Methyl-5-(2-phosphooxyethyl)thiazole + 4-Amino-5-hydroxymethyl-2-methylpyrimidine diphosphate => Thiamin monophosphate. 4-Amino-5-hydroxymethyl-2-methylpyrimidine diphosphate + 4-Methyl-5-(2-phosphooxyethyl)thiazole <=> Diphosphate + Thiamin monophosphate (R03223, EC 2.5.1.3). Catalysed by thiamine-phosphate pyrophosphorylase: thiE.
* Menaquinone => Menaquinol. Menaquinone + H+ + NADH <=> Menaquinol + NAD+ (R02964, EC 1.6.5.2). Catalysed by NAD(P)H dehydrogenase (quinone): KI430_02400, KI430_06320.
* NAD+ => NADP+. ATP + NAD+ <=> ADP + NADP+ (R00104, EC 2.7.1.23). Catalysed by NAD+ kinase: KI430_13395.
* Dihydrofolate <=> Folate. Dihydrofolate + NAD+ <=> Folate + NADH + H+ (R02235, EC 1.5.1.3). Catalysed by dihydrofolate reductase: KI430_09600.
* Folate => Tetrahydrofolate. Tetrahydrofolate + 2 NAD+ <=> Folate + 2 NADH + 2 H+ (R00937, EC 1.5.1.3). Catalysed by dihydrofolate reductase: KI430_09600.
* Tetrahydrofolate <=> THF-L-glutamate. ATP + Tetrahydrofolate + L-Glutamate <=> ADP + Orthophosphate + THF-L-glutamate (R00942, EC 6.3.2.17). Catalysed by dihydrofolate synthase / folylpolyglutamate synthase: KI430_14140.
* Folate => Tetrahydrofolate. Tetrahydrofolate + 2 NADP+ <=> Folate + 2 NADPH + 2 H+ (R00940, EC 1.5.1.3). Catalysed by dihydrofolate reductase: KI430_09600.
* Dihydrofolate <=> Folate. Dihydrofolate + NADP+ <=> Folate + NADPH + H+ (R02236, EC 1.5.1.3). Catalysed by dihydrofolate reductase: KI430_09600.
* UDP-glucuronate <=> UDP-D-galacturonate (R01385, EC 5.1.3.6). Catalysed by UDP-glucuronate 4-epimerase: KI430_12275.
* Thiamine => 5-(2-Hydroxyethyl)-4-methylthiazole + 4-Amino-5-hydroxymethyl-2-methylpyrimidine. Thiamine + H2O <=> 4-Amino-5-hydroxymethyl-2-methylpyrimidine + 5-(2-Hydroxyethyl)-4-methylthiazole + H+ (R02133, EC 3.5.99.2). Catalysed by thiaminase (transcriptional activator TenA): tenA (KI430_05110).
* 4-Amino-5-hydroxymethyl-2-methylpyrimidine => 4-Amino-2-methyl-5-(phosphooxymethyl)pyrimidine. ATP + 4-Amino-5-hydroxymethyl-2-methylpyrimidine <=> ADP + 4-Amino-2-methyl-5-(phosphooxymethyl)pyrimidine (R03471, EC 2.7.1.49). Catalysed by hydroxymethylpyrimidine/phosphomethylpyrimidine kinase: thiD.
* 5-(2-Hydroxyethyl)-4-methylthiazole => 4-Methyl-5-(2-phosphooxyethyl)thiazole. ATP + 5-(2-Hydroxyethyl)-4-methylthiazole <=> ADP + 4-Methyl-5-(2-phosphooxyethyl)thiazole (R04448, EC 2.7.1.50). Catalysed by hydroxyethylthiazole kinase: thiM (KI430_05095).
* Enzyme N6-(dihydrolipoyl)lysine <=> Enzyme N6-(lipoyl)lysine. Enzyme N6-(dihydrolipoyl)lysine + NAD+ <=> Enzyme N6-(lipoyl)lysine + NADH + H+ (R07618, EC 1.8.1.4). Catalysed by dihydrolipoyl dehydrogenase: lpdA (KI430_02470), lpdA (KI430_04860), lpdA (KI430_07885).
* L-Methionine => S-Adenosyl-L-methionine. Orthophosphate + Diphosphate + S-Adenosyl-L-methionine <=> ATP + L-Methionine + H2O (R00177, EC 2.5.1.6). Catalysed by S-adenosylmethionine synthetase: metK (KI430_11540).
* Nicotinamide => Nicotinate. Nicotinamide + H2O <=> Nicotinate + Ammonia (R01268, EC 3.5.1.19). Catalysed by nicotinamidase/pyrazinamidase: pncA (KI430_04360).
* Nicotinate => Nicotinate D-ribonucleotide. Nicotinate D-ribonucleotide + Diphosphate + ADP + Orthophosphate <=> Nicotinate + 5-Phospho-alpha-D-ribose 1-diphosphate + ATP + H2O + H+ (R01724, EC 6.3.4.21). Catalysed by nicotinate phosphoribosyltransferase: pncB (KI430_15080).
* Cob(I)alamin => Cobamide coenzyme. ATP + Cob(I)alamin <=> Triphosphate + Cobamide coenzyme (R01492, EC 2.5.1.17). Catalysed by cob(I)alamin adenosyltransferase: KI430_15450.
* 3-(4-Hydroxyphenyl)pyruvate => Homogentisate. 3-(4-Hydroxyphenyl)pyruvate + Oxygen <=> Homogentisate + CO2 (R02521, EC 1.13.11.27). Catalysed by 4-hydroxyphenylpyruvate dioxygenase: hppD (KI430_15970).
* L-Cysteine => [Enzyme]-S-sulfanylcysteine. [Enzyme]-cysteine + L-Cysteine <=> [Enzyme]-S-sulfanylcysteine + L-Alanine (R07460, EC 2.8.1.7). Catalysed by cysteine desulfurase: KI430_09505.
* Octanoic acid => [Lipoyl-carrier protein E2]-N6-octanoyl-L-lysine. ATP + Octanoic acid + Lipoyl-carrier protein E2 <=> [Lipoyl-carrier protein E2]-N6-octanoyl-L-lysine + AMP + Diphosphate (R12429, EC 6.3.1.20). Catalysed by lipoate---protein ligase: KI430_01205.
* 7,8-Dihydrobiopterin => Tetrahydrobiopterin. Tetrahydrobiopterin + NADP+ <=> 7,8-Dihydrobiopterin + NADPH + H+ (R11765, EC 1.5.1.3). Catalysed by dihydrofolate reductase: KI430_09600.
* THF-polyglutamate <=> THF-polyglutamate. ATP + THF-polyglutamate(n) + L-Glutamate <=> ADP + Orthophosphate + THF-polyglutamate(n+1) (R04241, EC 6.3.2.17). Catalysed by dihydrofolate synthase / folylpolyglutamate synthase: KI430_14140.

Modules complete in this genome
* Adenine ribonucleotide biosynthesis, IMP => ADP,ATP (M00049)
* Pyrimidine ribonucleotide biosynthesis, UMP => UDP/UTP,CDP/CTP (M00052)
* NAD biosynthesis, aspartate => quinolinate => NAD (M00115)
* Pantothenate biosynthesis, valine/L-aspartate => pantothenate (M00119)
* Coenzyme A biosynthesis, pantothenate => CoA (M00120)
* Heme biosynthesis, plants and bacteria, glutamate => heme (M00121)
* Lipoic acid biosynthesis, plants and bacteria, octanoyl-ACP => dihydrolipoyl-E2/H (M00881)
